Amino sugar and nucleotide sugar metabolism in Selenomonas sp. oral taxon 137
Subsystem of 712531.0 (lanl/friendlyNets), a genome-scale metabolic model of Selenomonas sp. oral taxon 137. It holds 10 reactions and 8 genes.
The model file names no subsystems; reactions are grouped by the subsystem or pathway that their identifiers have in BiGG, VMH, KEGG or MetaCyc, so a group may be only a fragment of its pathway.

reaction | equation | compartment | EC | gene rule | PMID
rxn01750_c0: CDPglucose 4,6-hydro-lyase | CDP-glucose => CDP-4-dehydro-6-deoxy-D-glucose + H2O | cytosol | 4.2.1.45 | EFR41414.1 | -
rxn02285_c0: UDP-N-acetylmuramate:NADP+ oxidoreductase | NADP + UDP-MurNAc <=> UDP-N-acetylglucosamine enolpyruvate + NADPH + H+ | cytosol | 1.1.1.158, 1.3.1.98 | EFR41198.1 | -
rxn03638_c0: Acetyl-CoA:D-glucosamine-1-phosphate N-acetyltransferase | D-Glucosamine1-phosphate + Acetyl-CoA => N-Acetyl-D-glucosamine1-phosphate + CoA + H+ | cytosol | 2.3.1.157 | EFR40514.1 and EFR40514.1 | -
rxn00293_c0: UTP:N-acetyl-alpha-D-glucosamine-1-phosphate uridylyltransferase | UTP + N-Acetyl-D-glucosamine1-phosphate => PPi + UDP-N-acetylglucosamine | cytosol | 2.7.7.23 | EFR40514.1 and EFR40514.1 | -
rxn00292_c0: UDP-N-acetyl-D-glucosamine 2-epimerase | H2O + UDP-N-acetylglucosamine => N-Acetyl-D-mannosamine + UDP | cytosol | 3.2.1.183, 5.1.3.14 | EFR41049.1 | -
rxn01316_c0: phosphoenolpyruvate:N-acetyl-D-mannosamine C-(1-carboxyvinyl)transferase (phosphate-hydrolysing, 2-carboxy-2-oxoethyl-forming) | H2O + Phosphoenolpyruvate + N-Acetyl-D-mannosamine => Neu5Ac + Phosphate | cytosol | 2.5.1.56, 4.1.3.19 | EFR41567.1 or EFR41762.1 | -
rxn00297_c0: UDP-N-acetyl-D-glucosamine 2-epimerase | UDP-N-acetylglucosamine <=> UDP-N-acetyl-D-mannosamine | cytosol | 5.1.3.14 | EFR41049.1 | -
rxn00461_c0: Phosphoenolpyruvate:UDP-N-acetyl-D-glucosamine 1-carboxyvinyl-transferase | UDP-N-acetylglucosamine + Phosphoenolpyruvate => Phosphate + UDP-N-acetylglucosamine enolpyruvate | cytosol | 2.5.1.7 | EFR40691.1 | -
rxn00295_c0: UDP-N-acetyl-D-glucosamine 4-epimerase | UDP-N-acetylglucosamine => UDP-N-acetyl-D-galactosamine | cytosol | 5.1.3.2, 5.1.3.7 | - | -
rxn01485_c0: D-Glucosamine 1-phosphate 1,6-phosphomutase | D-Glucosamine1-phosphate <=> D-Glucosamine phosphate | cytosol | 5.4.2.10 | EFR40810.1 | -

Genes: EFR41414.1, EFR41049.1, EFR41567.1, EFR41762.1, EFR41198.1, EFR40691.1, EFR40514.1, EFR40810.1